Pyruvate metabolism in an organism or community that the file does not name
Subsystem of tarmodel_spmobe4 (hongzhonglu/AlphaGEM), a genome-scale metabolic model of an organism or community that the file does not name. It holds 20 reactions and 47 genes.

- acetate + ATP + CoA => acetyl-CoA + AMP + diphosphate in the cytosol. acetyl-CoA synthetase (EC 6.2.1.1), encoded by P78773. PMID 8910545.
- acetate + ATP + CoA => acetyl-CoA + AMP + diphosphate in the nucleus. acetyl-CoA synthetase nuclear (EC 6.2.1.1), encoded by P78773. PMID 16857587.
- 2-oxoglutarate + acetyl-CoA + H2O => CoA + H+ + homocitrate in the nucleus. homocitrate synthase (EC 2.3.3.14), encoded by Q9Y823. MetaNetX ID curated (PR #220)
- acetaldehyde + H2O + NADP(+) => acetate + 2 H+ + NADPH in the mitochondrion. aldehyde dehydrogenase (acetylaldehyde, NADP) (EC 1.2.1.5), encoded by Q9URW9 or O59808 or Q9UTM8 or O74766 or O14293. PMID 15256563.
- acetate + ATP + CoA => acetyl-CoA + AMP + diphosphate in the mitochondrion. acetyl-CoA synthetase (EC 6.2.1.1), encoded by P78773.
- acetyl-CoA + H2O => acetate + CoA + H+ in the mitochondrion. acetyl-CoA hydrolase (EC 3.1.2.1), encoded by Q9UUJ9.
- acetate + succinyl-CoA <=> acetyl-CoA + succinate in the mitochondrion. succinyl-CoA:acetate CoA transferase (EC 3.1.2.1), encoded by Q9UUJ9. PMID 19298859.
- 2-oxoglutarate + acetyl-CoA + H2O => CoA + H+ + homocitrate in the mitochondrion. homocitrate synthase (EC 2.3.3.14), encoded by Q9Y823. MetaNetX ID curated (PR #220)
- (R)-S-lactoylglutathione + H2O => (R)-lactate + glutathione + H+ in the mitochondrion. hydroxyacylglutathione hydrolase (EC 3.1.2.6), encoded by Q9UT36 or O94250.
- (R)-lactate + 2 ferricytochrome c => 2 ferrocytochrome c + pyruvate in the mitochondrion. (R)-lactate:ferricytochrome-c 2-oxidoreductase (EC 1.1.2.4, 1.1.99.-), encoded by Q9C1X2 and P00046. MetaNetX ID curated (PR #220)
- (S)-malate + NAD => CO2 + NADH + pyruvate in the mitochondrion. malic enzyme (NAD) (EC 1.1.1.38), encoded by Q9P3E3 or P40375. PMID 9603875, 15491864, 22851014.
- (S)-malate + NADP(+) => CO2 + NADPH + pyruvate in the mitochondrion. malic enzyme (NADP) (EC 1.1.1.38), encoded by Q9P3E3 or P40375. PMID 9603875, 15491864, 22851014.
- (R)-lactate [cytosol] + 2 ferricytochrome c [mitochondrion] => 2 ferrocytochrome c [mitochondrion] + pyruvate [cytosol]. (R)-lactate:ferricytochrome-c 2-oxidoreductase (EC 1.1.2.4, 1.1.99.-), encoded by (P00046 and Q9C1X2) or (Q9C1X2 and P00046). MetaNetX ID curated (PR #220)
- ATP + bicarbonate + pyruvate => ADP + H+ + oxaloacetate + phosphate in the cytosol. pyruvate carboxylase (EC 6.4.1.1), encoded by Q9UUE1.
- (S)-lactate [cytosol] + 2 ferricytochrome c [mitochondrion] => 2 ferrocytochrome c [mitochondrion] + pyruvate [cytosol]. (S)-lactate:ferricytochrome-c 2-oxidoreductase (EC 1.1.2.3), encoded by P00046 and Q9HDX2. MetaNetX ID curated (PR #220)
- (R)-S-lactoylglutathione + H2O => (R)-lactate + glutathione + H+ in the cytosol. hydroxyacylglutathione hydrolase (EC 3.1.2.6), encoded by Q9UT36 or O94250.
- (R)-lactate + H+ <=> H2O + methylglyoxal in the cytosol. (R)-lactate hydro-lyase (EC 4.2.1.130), encoded by O43084 or Q09918 or Q10092 or Q10356 or Q09675 or O74914. added after new annotation (PR #142)
- H+ + methylglyoxal + NADPH => (S)-lactaldehyde + NADP(+) in the cytosol. L-lactaldehyde:NADP+ 1-oxidoreductase (EC 1.1.1.-, 1.1.1.21, 1.1.1.265, 1.1.1.283), encoded by O14088 or Q9USV2 or O13848 or Q09923 or O94521 or O59826 or O14295 or Q10494 or Q9UT59 or O43050 or Q9Y7X5 or Q9HDU4 or Q9Y7K4 or O74913 or O94563 or O74628 or Q1MTR7 or Q09851 or G2TRN6 or O94315 or O42888 or Q9P7U2 or Q9C1X5 or O14125. PMID 12722185.
- (S)-lactaldehyde + H2O + NAD => (S)-lactate + 2 H+ + NADH in the cytosol. lactaldehyde dehydrogenase, encoded by Q9UT59 or O43050 or Q9Y7X5 or Q9HDU4 or Q9Y7K4 or O74913 or O94563 or O74628 or Q1MTR7 or Q09851. PMID 3908097.
- glutathione + methylglyoxal => (R)-S-lactoylglutathione in the cytosol. lactoylglutathione lyase (EC 4.4.1.5), encoded by Q09751.